target_model_Cluster23_nrps_ladderane (kaist-sbml/gem): Alanine and Aspartate Metabolism
Organism: an organism or community that the file does not name
7 reactions and 25 genes.

1. L-alanine dehydrogenase, EC 1.4.1.1
   L-Alanine + NAD+ + H2O → H+ + NADH + Pyruvate + Ammonium  (cytoplasm)
   Genes: SVEN_RS06890

2. L-alanine transaminase, EC 2.6.1.2
   L-Alanine + 2-Oxoglutarate ⇌ Pyruvate + L-Glutamate  (cytoplasm)
   Genes: SVEN_RS23155 or SVEN_RS07920 or SVEN_RS21525

3. 3-Aminopropanoate:2-oxoglutarate aminotransferase
   beta-Alanine + 2-Oxoglutarate ⇌ Malonate semialdehyde + L-Glutamate  (cytoplasm)
   Genes: SVEN_RS27175 or SVEN_RS05725 or SVEN_RS26385 or SVEN_RS31975 or SVEN_RS34995 or SVEN_RS24265 or SVEN_RS01080 or SVEN_RS16710 or SVEN_RS26500 or SVEN_RS30585 or SVEN_RS22390 or SVEN_RS27175 or SVEN_RS05725 or SVEN_RS26385 or SVEN_RS31975 or SVEN_RS33555 or SVEN_RS34995 or SVEN_RS04090 or SVEN_RS16710 or SVEN_RS26500 or SVEN_RS30585 or SVEN_RS22390

4. aspartate transaminase, EC 2.6.1.1
   L-Aspartate + 2-Oxoglutarate ⇌ Oxaloacetate + L-Glutamate  (cytoplasm)
   Genes: SVEN_RS23155 or SVEN_RS07920 or SVEN_RS21525 or SVEN_RS16920

5. alanine racemase, EC 5.1.1.1
   L-Alanine ⇌ D-Alanine  (cytoplasm)
   Genes: SVEN_RS21960

6. asparagine synthase (glutamine-hydrolysing), EC 6.3.5.4
   H2O + L-Aspartate + ATP + L-Glutamine → H+ + Diphosphate + L-Glutamate + AMP + L-Asparagine  (cytoplasm)
   Genes: SVEN_RS03145 or SVEN_RS20365 or SVEN_RS35625

7. L-aspartate oxidase, EC 1.4.3.16, 1.4.3.2
   O2 + H2O + L-Aspartate → Hydrogen peroxide + Oxaloacetate + Ammonium  (cytoplasm)
   Genes: SVEN_RS15990 or SVEN_RS22500 or SVEN_RS23600